One subsystem of AGORA2 Streptococcus agalactiae CCUG 44077, a genome-scale metabolic model of Streptococcus agalactiae CCUG 44077, version 2.01: 3 reactions and 9 genes.

- 3,4-Dihydroxymandelaldehyde + H+ + NADH ⇌ 3,4-Dihydroxyphenylethyleneglycol + NAD+ in the cytosol. 3, 4-Dihydroxyphenylethyleneglycol:NAD+ Oxidoreductase (EC 1.1.1.1), encoded by SAG0070_RS121210 or SAG0070_RS121205 or WP_001200718.1.
- ATP + H+ + Protein tyrosine ⇌ Protein Tyrosine Phosphate + ADP in the cytosol. ATP:[protein]-L-tyrosine O-phosphotransferase (receptor-type), encoded by WP_041971581.1 or WP_001215138.1 or WP_000884290.1.
- 2-Oxoglutarate + L-tyrosine ⇌ 3-(4-hydroxyphenyl)pyruvate + L-glutamate in the cytosol. Tyrosine Transaminase (EC 2.6.1.1, 2.6.1.5, 2.6.1.57, 2.6.1.9), encoded by (SAG0070_RS117545 or QOR44_RS02875) or SAG0070_RS121040.

Genes: SAG0070_RS121210, SAG0070_RS121205, WP_001200718.1, WP_041971581.1, WP_001215138.1, WP_000884290.1, SAG0070_RS117545, QOR44_RS02875, SAG0070_RS121040

Subsystem: Tyrosine metabolism